Francisella_tularensis_subsp._tularensis_Schu_4_SEED_model (yw595/SEED), a genome-scale metabolic model of Francisella tularensis subsp. tularensis SCHU S4: subsystems with one or two reactions

Inositol catabolism
1. myo-Inositol 4-phosphate phosphahydrolase (rxn00882), EC 3.1.3.25
   H2O + Inositol 4-phosphate → Phosphate + H+ + L-Inositol  (cytosol)
   Genes: peg.1188
2. 1D-myo-Inositol 3-phosphate phosphahydrolase (rxn00883), EC 3.1.3.25
   H2O + Inositol 3-phosphate → Phosphate + H+ + L-Inositol  (cytosol)
   Genes: peg.1188

Fermentations: Mixed acid
1. ATP:acetate phosphotransferase (rxn00225), EC 2.7.2.15
   ATP + Acetate + H+ ⇌ ADP + Acetylphosphate  (cytosol)
   Genes: peg.1564

Acetyl-CoA fermentation to Butyrate
1. (S)-3-Hydroxybutanoyl-CoA:NAD+ oxidoreductase (rxn01451), EC 1.1.1.35
   NAD + (S)-3-Hydroxybutyryl-CoA ⇌ NADH + H+ + Acetoacetyl-CoA  (cytosol)
   Genes: peg.1237

Butanol Biosynthesis
1. (S)-3-Hydroxybutanoyl-CoA hydro-lyase (rxn02167), EC 4.2.1.17
   (S)-3-Hydroxybutyryl-CoA ⇌ H2O + Crotonyl-CoA  (cytosol)
   Genes: peg.1237
2. Butanoyl-CoA:(acceptor) 2,3-oxidoreductase (rxn00868), EC 1.3.1.44
   NADH + H+ + Crotonyl-CoA → NAD + Butyryl-CoA  (cytosol)
   Genes: peg.1236

dTDP-rhamnose synthesis
1. dTTP:alpha-D-glucose-1-phosphate thymidylyltransferase (rxn01675), EC 2.7.7.33
   Glucose-1-phosphate + TTP ⇌ PPi + dTDPglucose  (cytosol)
   Genes: peg.1432
2. dTDPglucose 4,6-hydro-lyase (rxn01997), EC 4.2.1.46
   dTDPglucose → H2O + dTDP-4-oxo-6-deoxy-D-glucose  (cytosol)
   Genes: peg.873

Pyruvate Alanine Serine Interconversions
1. L-serine ammonia-lyase (rxn00165), EC 4.3.1.15
   L-Serine → NH3 + Pyruvate  (cytosol)
   Genes: peg.82

Alanine biosynthesis
1. L-Valine:2-oxoglutarate aminotransferase (rxn00903), EC 2.6.1.6
   2-Oxoglutarate + L-Valine ⇌ L-Glutamate + 3-Methyl-2-oxobutanoate  (cytosol)
   Genes: peg.689
2. L-Alanine racemase (rxn00283), EC 5.1.1.1
   L-Alanine ⇌ D-Alanine  (cytosol)
   Genes: peg.79

Threonine degradation
1. Succinyl-CoA:glycine C-succinyl-transferase(decarboxylating) (rxn00274), EC 2.3.1.37
   Acetyl-CoA + Glycine ⇌ CoA + L-2-Amino-acetoacetate  (cytosol)
   Genes: peg.171
2. L-Threonine:NAD+ oxidoreductase (rxn01068), EC 1.1.1.103
   NAD + L-Threonine ⇌ NADH + H+ + L-2-Amino-acetoacetate  (cytosol)
   Genes: peg.170

Methicillin resistance in Staphylococci
1. UDP-N-acetylmuramoyl-L-alanyl-D-glutamate:meso-2,6- (rxn02011), EC 6.3.2.13
   ATP + meso-2,6-Diaminopimelate + UDP-N-acetylmuramoyl-L-alanyl-D-glutamate → ADP + Phosphate + H+ + UDP-N-acetylmuramoyl-L-alanyl-D-gamma-glutamyl-meso-2-6-diaminopimelate  (cytosol)
   Genes: peg.966

D-ribose utilization
1. ATP:D-ribose 5-phosphotransferase (rxn00772), EC 2.7.1.15
   ATP + D-Ribose ⇌ ADP + ribose-5-phosphate  (cytosol)
   Genes: peg.571
2. D-Ribose-5-phosphate ketol-isomerase (rxn00777), EC 5.3.1.6
   ribose-5-phosphate ⇌ D-Ribulose5-phosphate  (cytosol)
   Genes: peg.1326

Carotenoids
1. Dimethylallyl-diphosphate:isopentenyl-diphosphate (rxn01213), EC 2.5.1.10
   Isopentenyldiphosphate + DMAPP → PPi + Geranyldiphosphate  (cytosol)
   Genes: (peg.1124) or (peg.520)
2. Geranyl-diphosphate:isopentenyl-diphosphate geranyltrans-transferase (rxn01466), EC 2.5.1.10
   Isopentenyldiphosphate + Geranyldiphosphate → PPi + Farnesyldiphosphate  (cytosol)
   Genes: (peg.1124) or (peg.520)

Valine degradation
1. 3-Hydroxy-2-methylpropanoate:NAD+ oxidoreductase (rxn01480), EC 1.1.1.31
   NAD + 3-Hydroxyisobutyrate ⇌ NADH + H+ + 3-Oxo-2-methylpropanoate  (cytosol)
   Genes: (peg.1237) or (peg.1490)
2. (S)-3-Hydroxyisobutyryl-CoA hydro-lyase (rxn02949), EC 4.2.1.17
   H2O + Methacrylyl-CoA ⇌ (S)-3-Hydroxyisobutyryl-CoA  (cytosol)
   Genes: peg.1237

Lysine degradation
1. L-Lysine 2,3-aminomutase (rxn00321), EC 5.4.3.2
   L-Lysine ⇌ L-beta-Lysine  (cytosol)
   Genes: peg.816
2. L-Lysine carboxy-lyase (rxn00322), EC 4.1.1.18
   L-Lysine + H+ → CO2 + Cadaverine  (cytosol)
   Genes: peg.953

Arginine and Ornithine Degradation
1. L-1-Pyrroline-5-carboxylate:NAD+ oxidoreductase (rxn00503), EC 1.5.1.12
   2 H2O + NAD + 1-Pyrroline-5-carboxylate ⇌ NADH + L-Glutamate + H+  (cytosol)
   Genes: peg.1249

Nudix proteins (nucleoside triphosphate hydrolases)
1. dUTP nucleotidohydrolase (rxn01519), EC 3.6.1.23
   H2O + dUTP → PPi + dUMP  (cytosol)
   Genes: peg.754

Threonine anaerobic catabolism gene cluster
1. ATP:acetate phosphotransferase (rxn00985), EC 2.7.2.1
   ATP + H+ + Propionate ⇌ ADP + Propionyl phosphate  (cytosol)
   Genes: peg.1564

Thiamin biosynthesis
1. ATP:thiamin pyrophosphotransferase (rxn00440), EC 2.7.6.2
   ATP + Thiamin ⇌ AMP + TPP  (cytosol)
   Genes: peg.969

Lactose and Galactose Uptake and Utilization
1. ATP:D-galactose 1-phosphotransferase (rxn00808), EC 2.7.1.6
   ATP + Galactose ⇌ ADP + D-Galactose 1-phosphate  (cytosol)
   Genes: peg.1231
2. UTP:alpha-D-hexose-1-phosphate uridylyltransferase (rxn00355), EC 2.7.7.10
   UTP + D-Galactose 1-phosphate ⇌ PPi + UDP-galactose  (cytosol)
   Genes: peg.1230

N-linked Glycosylation in Bacteria
1. UDPglucose 4-epimerase (rxn00214), EC 5.1.3.2
   UDP-glucose ⇌ UDP-galactose  (cytosol)
   Genes: (peg.1118) or (peg.561)

Mannose Metabolism
1. D-Mannose 6-phosphate 1,6-phosphomutase (rxn01329), EC 5.4.2.8
   D-mannose-6-phosphate ⇌ D-Mannose1-phosphate  (cytosol)
   Genes: peg.1430
2. GDP:D-mannose-1-phosphate guanylyltransferase (rxn00640), EC 2.7.7.22
   GDP + D-Mannose1-phosphate ⇌ Phosphate + H+ + GDP-mannose  (cytosol)
   Genes: peg.1431

Di-Inositol-Phosphate biosynthesis
1. myo-Inositol 1-phosphate phosphahydrolase (rxn00881), EC 3.1.3.25
   H2O + Inositol 1-phosphate → Phosphate + H+ + L-Inositol  (cytosol)
   Genes: peg.1188

Protection from Reactive Oxygen Species
1. Superoxide:superoxide oxidoreductase (rxn00206), EC 1.15.1.1
   2 O2- → O2 + H2O2  (cytosol)
   Genes: (peg.469) or (peg.390)
2. hydrogen-peroxide:hydrogen-peroxide oxidoreductase (rxn00006), EC 1.11.1.21, 1.11.1.6
   2 H2O2 → 2 H2O + O2  (cytosol)
   Genes: peg.790

Leucine Degradation and HMG-CoA Metabolism
1. L-Leucine:2-oxoglutarate aminotransferase (rxn00806), EC 2.6.1.6
   2-Oxoglutarate + L-Leucine ⇌ L-Glutamate + 4MOP  (cytosol)
   Genes: peg.689

Phenylalanine synthesis
1. Prephenate hydro-lyase (decarboxylating) (rxn01000), EC 4.2.1.91
   H+ + Prephenate → H2O + CO2 + Phenylpyruvate  (cytosol)
   Genes: peg.80

Threonine and Homoserine Biosynthesis
1. L-Aspartate-4-semialdehyde:NADP+ oxidoreductase (phosphorylating) (rxn01643), EC 1.2.1.11
   NADPH + 4-Phospho-L-aspartate → NADP + Phosphate + L-Aspartate4-semialdehyde  (cytosol)
   Genes: peg.975
2. O-Phospho-L-homoserine phospho-lyase (adding water) (rxn01069), EC 4.2.99.2
   H2O + O-Phospho-L-homoserine → Phosphate + H+ + L-Threonine  (cytosol)
   Genes: peg.976

One-carbon metabolism by tetrahydropterines
1. 5-Formyltetrahydrofolate cyclo-ligase (ADP-forming) (rxn01653), EC 6.3.3.2
   ATP + 5-Formyltetrahydrofolate → ADP + Phosphate + 5-10-Methenyltetrahydrofolate  (cytosol)
   Genes: peg.1389

Inorganic Sulfur Assimilation
1. ATP:sulfate adenylyltransferase (rxn00379), EC 2.7.7.4
   ATP + Sulfate + H+ ⇌ PPi + APS  (cytosol)
   Genes: peg.527

Glutathione synthesis
1. L-Glutamate:L-cysteine gamma-ligase (ADP-forming) (rxn00646), EC 6.3.2.2
   ATP + L-Glutamate + L-Cysteine → ADP + Phosphate + H+ + gamma-Glutamylcysteine  (cytosol)
   Genes: peg.916
2. gamma-L-Glutamyl-L-cysteine:glycine ligase (ADP-forming) (rxn00351), EC 6.3.2.3
   ATP + Glycine + gamma-Glutamylcysteine → ADP + Phosphate + GSH + H+  (cytosol)
   Genes: peg.315

Lysine Biosynthesis DAP Pathway
1. meso-2,6-Diaminoheptanedioate carboxy-lyase (rxn00313), EC 4.1.1.20
   H+ + meso-2,6-Diaminopimelate ⇌ CO2 + L-Lysine  (cytosol)
   Genes: peg.429

LOS core oligosaccharide biosynthesis
1. sedoheptulose 7-phosphate isomerase (rxn03917), EC 5.-.-.-
   Sedoheptulose7-phosphate ⇌ D-Glycero-D-manno-heptose7-phosphate  (cytosol)
   Genes: peg.1504

Menaquinone and Phylloquinone Biosynthesis
1. O-Succinylbenzoate:CoA ligase (AMP-forming) (rxn02831), EC 6.2.1.26
   ATP + CoA + H+ + Succinylbenzoate → PPi + AMP + Succinylbenzoyl-CoA  (cytosol)
   Genes: peg.330
2. rxn04674, EC 2.1.1.-
   S-Adenosyl-L-methionine + Demethylphylloquinone → S-Adenosyl-homocysteine + H+ + Vitamin K1  (cytosol)
   Genes: peg.851

Chitin and N-acetylglucosamine utilization
1. N-Acetyl-D-glucosamine-6-phosphate amidohydrolase (rxn01484), EC 3.5.1.25
   H2O + N-Acetyl-D-glucosamine 6-phosphate ⇌ Acetate + D-Glucosamine phosphate  (cytosol)
   Genes: peg.1310
2. D-Glucosamine-6-phosphate ketol-isomerase(deaminating) (rxn00552), EC 3.5.99.6
   H2O + D-Glucosamine phosphate → NH3 + D-fructose-6-phosphate  (cytosol)
   Genes: peg.253

Calvin-Benson cycle
1. Sedoheptulose 1,7-bisphosphate D-glyceraldehyde-3-phosphate-lyase (rxn01334), EC 4.1.2.13
   Sedoheptulose 1,7-bisphosphate ⇌ Glycerone-phosphate + D-Erythrose4-phosphate  (cytosol)
   Genes: peg.1148

Siderophore enterobactin biosynthesis and ferric enterbactin transport
1. Isochorismate pyruvate-hydrolase (rxn02177), EC 3.3.2.1
   H2O + Isochorismate → Pyruvate + 2,3-Dihydroxy-2,3-dihydrobenzoate  (cytosol)
   Genes: peg.1182

Serine-glyoxylate cycle
1. 5,10-Methenyltetrahydrofolate 5-hydrolase(decyclizing) (rxn01211), EC 6.3.4.3
   H2O + 5-10-Methenyltetrahydrofolate ⇌ H+ + 10-Formyltetrahydrofolate  (cytosol)
   Genes: peg.282

Propanediol utilization
1. acetyl-CoA:phosphate acetyltransferase (rxn00670), EC 2.3.1.8
   Phosphate + H+ + Propionyl-CoA ⇌ CoA + Propionyl phosphate  (cytosol)
   Genes: peg.1565

Respiratory dehydrogenases 1
1. (S)-Lactate:ferricytochrome-c 2-oxidoreductase (rxn00145), EC 1.1.2.3
   2 Cytochrome c3+ + L-Lactate ⇌ Pyruvate + 2 H+ + 2 Cytochrome c2+  (cytosol)
   Genes: peg.738

tRNA processing
1. Uracil hydro-lyase (adding D-ribose 5-phosphate) (rxn00776), EC 4.2.1.70
   Uracil + ribose-5-phosphate ⇌ H2O + Pseudouridine 5'-phosphate  (cytosol)
   Genes: (peg.1064 and peg.276) or (peg.399 and peg.456 and peg.833)

Succinate dehydrogenase
1. Succinate:(acceptor) oxidoreductase (rxn00288), EC 1.3.99.1
   FAD + Succinate ⇌ Fumarate + FADH2  (cytosol)
   Genes: peg.473 and peg.474 and peg.475 and peg.476

Glu-tRNA(Gln) transamidation
1. L-Glutamate:tRNA(Glu) ligase (AMP-forming) (rxn06937), EC 6.1.1.24
   ATP + L-Glutamate + H+ + tRNA-Glu → PPi + AMP + L-Glutamyl-tRNA-Glu  (cytosol)
   Genes: peg.742

Glycolate, glyoxylate interconversions
1. 2-Phosphoglycolate phosphohydrolase (rxn00980), EC 3.1.3.18
   H2O + 2-Phosphoglycolate → Phosphate + H+ + Glycolate  (cytosol)
   Genes: peg.10

Chorismate Synthesis
1. Chorismate pyruvatemutase (rxn01256), EC 5.4.99.5
   Chorismate → Prephenate  (cytosol)
   Genes: (peg.1475) or (peg.350)

tRNA modification Archaea Henri
1. GTP 7,8-8,9-dihydrolase (rxn00299), EC 3.5.4.16
   H2O + GTP → Formate + H+ + 7,8-Dihydroneopterin 3'-triphosphate  (cytosol)
   Genes: peg.334